AGORA2 Salmonella enterica subsp enterica serovar Dublin str UC16: Vitamin A metabolism
Organism: Salmonella enterica subsp enterica serovar Dublin str UC16
4 reactions and 10 genes.

- NAD+ + All-trans-Retinol ⇌ H+ + NADH + All-trans-Retinal in the cytosol. Retinol Dehydrogenase (All-Trans) (EC 1.1.1.1, 1.1.1.105), encoded by A670_RS27860 or A670_RS18765 or WP_000864924.1 or WP_000152558.1 or A670_RS14650 or WP_000645184.1.
- All-trans-Retinol ⇌ 11-cis-retinol in the cytosol. Retinol Isomerase (11-Cis) (EC 5.2.1.7), encoded by WP_001216335.1.
- Palmitoyl-CoA (n-C16:0CoA) + 11-cis-retinol ⇌ 11-Cis-Retinyl-Palmitate + CoA in the cytosol. Long-Chain-Alcohol O-Fatty-Acyltransferase (EC 2.3.1.75, 2.3.1.76, 2.3.1.135), encoded by A670_RS22770 or WP_000086692.1 or WP_000582938.1.
- Acyl coenzyme A + All-trans-Retinol ⇌ Retinyl Ester + CoA + H+ in the cytosol. Acyl-CoA:retinol O-acyltransferase, encoded by A670_RS22770 or WP_000086692.1 or WP_000582938.1.